Transport, Outer Membrane Porin in an organism or community that the file does not name
Subsystem of O_splanchnicus (behzadk/ParaGEM), a genome-scale metabolic model of an organism or community that the file does not name. It holds 61 reactions and 4 genes.
The model file names no subsystems; reactions are grouped by the subsystem or pathway that their identifiers have in BiGG, VMH, KEGG or MetaCyc, so a group may be only a fragment of its pathway.

reaction | equation | compartment | EC | gene rule | PMID
23cAMP transport via diffusion (extracellular to periplasm) | 2',3'-Cyclic AMP [extracellular space] <-> 2',3'-Cyclic AMP [periplasm] | several | - | - | -
23cCMP transport via diffusion (extracellular to periplasm) | 2',3'-Cyclic CMP [extracellular space] <-> 2',3'-Cyclic CMP [periplasm] | several | - | - | -
23cGMP transport via diffusion (extracellular to periplasm) | 2',3'-Cyclic GMP [extracellular space] <-> 2',3'-Cyclic GMP [periplasm] | several | - | - | -
23cUMP transport via diffusion (extracellular to periplasm) | 2',3'-Cyclic UMP [extracellular space] <-> 2',3'-Cyclic UMP [periplasm] | several | - | - | -
Acetate transport via diffusion (extracellular to periplasm) | Acetate [extracellular space] <-> Acetate [periplasm] | several | - | ADY31724_1 | -
D-alanyl-D-alanine (DalaDala) transport via diffusion (extracellular to periplasm) | D-Alanyl-D-alanine [extracellular space] <-> D-Alanyl-D-alanine [periplasm] | several | - | - | -
GlcNAc-anhMurNAc transport via diffusion (extracellular to periplasm) | N-Acetyl-D-glucosamine(anhydrous)N-Acetylmuramic acid [extracellular space] <-> N-Acetyl-D-glucosamine(anhydrous)N-Acetylmuramic acid [periplasm] | several | - | - | -
Butyrate transport via diffusion (extracellular to periplasm) | Butyrate (n-C4:0) [extracellular space] <-> Butyrate (n-C4:0) [periplasm] | several | - | ADY31724_1 | -
Calcium (Ca+2) transport via diffusion (extracellular to periplasm) | Calcium [extracellular space] <-> Calcium [periplasm] | several | 3.6.3.8 | ADY31724_1 | -
Cadmium (Cd+2) transport via diffusion (extracellular to periplasm) | Cadmium [extracellular space] <-> Cadmium [periplasm] | several | - | ADY31724_1 | -
Chloride (Cl-1) transport via diffusion (extracellular to periplasm) | Chloride [extracellular space] <-> Chloride [periplasm] | several | - | ADY31724_1 | -
CO2 transport via diffusion (extracellular to periplasm) | CO2 [extracellular space] <-> CO2 [periplasm] | several | - | ADY31724_1 | -
Cobalt (Co+2) transport via diffusion (extracellular to periplasm) | Co2+ [extracellular space] <-> Co2+ [periplasm] | several | - | ADY31724_1 | -
Copper (Cu+2) transport via diffusion (extracellular to periplasm) | Cu2+ [extracellular space] <-> Cu2+ [periplasm] | several | - | ADY31724_1 | -
L-cysteine transport via diffusion (extracellular to periplasm) | L-Cysteine [extracellular space] <-> L-Cysteine [periplasm] | several | - | - | -
Cytidine transport via diffusion (extracellular to periplasm) | Cytidine [extracellular space] <-> Cytidine [periplasm] | several | - | - | -
D-Alanine transport via diffusion (extracellular to periplasm) | D-Alanine [extracellular space] <-> D-Alanine [periplasm] | several | - | - | -
Decanoate transport via diffusion (extracellular to periplasm) | Decanoate (n-C10:0) [extracellular space] <-> Decanoate (n-C10:0) [periplasm] | several | - | - | -
Ethanol transport via diffusion (extracellular to periplasm) | Ethanol [extracellular space] <-> Ethanol [periplasm] | several | - | ADY31724_1 | -
Iron (II) transport via diffusion (extracellular to periplasm) | Fe2+ [extracellular space] <-> Fe2+ [periplasm] | several | - | ADY31724_1 | -
Iron (III) transport via diffusion (extracellular to periplasm) | Fe3+ [extracellular space] <-> Fe3+ [periplasm] | several | - | ADY31724_1 | -
Formate transport via diffusion (extracellular to periplasm) | Formate [extracellular space] <-> Formate [periplasm] | several | - | ADY31724_1 | -
D-glucuronat transport via diffusion (extracellular to periplasm) | D-Glucuronate [extracellular space] <-> D-Glucuronate [periplasm] | several | - | ADY31724_1 | -
L-glutamine transport via diffusion (extracellular to periplasm) | L-Glutamine [extracellular space] <-> L-Glutamine [periplasm] | several | - | - | -
Glycerol transport via diffusion (extracellular to periplasm) | Glycerol [extracellular space] <-> Glycerol [periplasm] | several | - | ADY31724_1 | -
Guanosine transport via diffusion (extracellular to periplasm) | Guanosine [extracellular space] <-> Guanosine [periplasm] | several | - | - | -
H2O transport via diffusion (extracellular to periplasm) | H2O [extracellular space] <-> H2O [periplasm] | several | - | ADY31724_1 or ADY31858_1 or ADY33446_1 (can also be spontaneous) | -
Hydrogen transport via diffusion (extracellular to periplasm) | H2 [extracellular space] <-> H2 [periplasm] | several | - | ADY31724_1 | -
Proton transport via diffusion (extracellular to periplasm) | H+ [extracellular space] <-> H+ [periplasm] | several | - | ADY31724_1 | -
Hexanoate transport via diffusion (extracellular to periplasm) | Hexanoate (n-C6:0) [extracellular space] <-> Hexanoate (n-C6:0) [periplasm] | several | - | - | -
Hypoxanthine transport via diffusion (extracellular to periplasm) | Hypoxanthine [extracellular space] <-> Hypoxanthine [periplasm] | several | - | ADY31724_1 | -
L-isoleucine transport via diffusion (extracellular to periplasm) | L-Isoleucine [extracellular space] <-> L-Isoleucine [periplasm] | several | - | ADY31724_1 | -
Indole transport via diffusion (extracellular to periplasm) | Indole [extracellular space] <-> Indole [periplasm] | several | - | - | -
Inositol transport via diffusion (extracellular to periplasm) | Myo-Inositol [extracellular space] <-> Myo-Inositol [periplasm] | several | - | - | -
Potassium transport via diffusion (extracellular to periplasm) | Potassium [extracellular space] <-> Potassium [periplasm] | several | - | ADY31724_1 | -
L-alanyl-L-glutamate transport via diffusion (extracellular to periplasm) | L-alanine-L-glutamate [extracellular space] <-> L-alanine-L-glutamate [periplasm] | several | - | - | -
L-leucine transport via diffusion (extracellular to periplasm) | L-Leucine [extracellular space] <-> L-Leucine [periplasm] | several | - | ADY31724_1 | -
L-lysine transport via diffusion (extracellular to periplasm) | L-Lysine [extracellular space] <-> L-Lysine [periplasm] | several | - | ADY31724_1 | -
Melibiose transport via diffusion (extracellular to periplasm) | Melibiose [extracellular space] <-> Melibiose [periplasm] | several | - | - | -
Methanol transport via diffusion (extracellular to periplasm) | Methanol [extracellular space] <-> Methanol [periplasm] | several | - | ADY31724_1 | -
L-methionine S-oxide diffusion (extracellular) | L-Methionine Sulfoxide [extracellular space] <-> L-Methionine Sulfoxide [periplasm] | several | - | - | -
L-methionine R-oxide diffusion (extracellular) | L-methionine-R-sulfoxide [extracellular space] <-> L-methionine-R-sulfoxide [periplasm] | several | - | - | -
Magnesium (Mg+2) transport via diffusion (extracellular to periplasm) | Magnesium [extracellular space] <-> Magnesium [periplasm] | several | - | ADY31724_1 | -
Manganese (Mn+2) transport via diffusion (extracellular to periplasm) | Mn2+ [extracellular space] <-> Mn2+ [periplasm] | several | - | ADY31724_1 | -
Nitrious oxide transport via diffusion (extracellular to periplasm) | Nitrous oxide [extracellular space] <-> Nitrous oxide [periplasm] | several | - | - | -
Sodium transport via diffusion (extracellular to periplasm) | Sodium [extracellular space] <-> Sodium [periplasm] | several | - | ADY31724_1 | -
Ammonia transport via diffusion (extracellular to periplasm) | Ammonium [extracellular space] <-> Ammonium [periplasm] | several | - | ADY31724_1 (can also be spontaneous) | -
Nickel transport via diffusion (extracellular to periplasm) | Nickel [extracellular space] <-> Nickel [periplasm] | several | - | ADY31724_1 | -
Nitrite transport via diffusion (extracellular to periplasm) | Nitrite [extracellular space] <-> Nitrite [periplasm] | several | - | ADY31724_1 | -
Nitrate transport via diffusion (extracellular to periplasm) | Nitrate [extracellular space] <-> Nitrate [periplasm] | several | - | ADY31724_1 | -
Octanoate transport via diffusion (extracellular to periplasm) | Octanoate (n-C8:0) [extracellular space] <-> Octanoate (n-C8:0) [periplasm] | several | - | - | -
Phosphate transport via diffusion (extracellular to periplasm) | Phosphate [extracellular space] <-> Phosphate [periplasm] | several | - | ADY31724_1 | -
Propionate transport via diffusion | Propionate (n-C3:0) [extracellular space] <-> Propionate (n-C3:0) [periplasm] | several | - | ADY31724_1 | -
L-Prolinylglycine transport via diffusion (extracellular to periplasm) | L-Prolinylglycine [extracellular space] <-> L-Prolinylglycine [periplasm] | several | - | - | -
Pyruvate transport via diffusion (extracellular to periplasm) | Pyruvate [extracellular space] <-> Pyruvate [periplasm] | several | - | ADY31724_1 | -
Sulfate transport via diffusion (extracellular to periplasm) | Sulfate [extracellular space] <-> Sulfate [periplasm] | several | - | ADY31724_1 | -
D-tartrate transport via diffusion (extracellular to periplasm) | D-tartrate [extracellular space] <-> D-tartrate [periplasm] | several | - | - | -
UDP-D-glucuronate transport via diffusion (extracellular to periplasm) | UDP-D-glucuronate [extracellular space] <-> UDP-D-glucuronate [periplasm] | several | - | - | -
Urea transport via diffusion (extracellular to periplasm) | Urea [extracellular space] <-> Urea [periplasm] | several | - | ADY32289_1 | -
L-xylulose transport via diffusion (extracellular to periplasm) | L-Xylulose [extracellular space] <-> L-Xylulose [periplasm] | several | - | - | -
Zinc (Zn+2) transport via diffusion (extracellular to periplasm) | Zinc [extracellular space] <-> Zinc [periplasm] | several | - | ADY31724_1 | -

Genes: ADY31724_1, ADY31858_1, ADY33446_1, ADY32289_1